# Pyrimidine metabolism - Alteromonas mediterranea UM7
KEGG pathway amai00240
Organism: Alteromonas mediterranea UM7 (Prokaryotes > Bacteria > other Gammaproteobacteria > Alteromonas)
Derived from the reference map by orthology, which does not show that the pathway is active here.
Class: Metabolism > Nucleotide metabolism

Pyrimidine ribonucleotide biosynthesis, UMP => UDP/UTP,CDP/CTP (module M00052, complete in this genome):
1. UMP <=> UDP. ATP + UMP <=> ADP + UDP (R00158, EC 2.7.4.22). Catalysed by uridylate kinase: pyrH (I635_04810).
2. UDP <=> UTP. ATP + UDP <=> ADP + UTP (R00156, EC 2.7.4.6). Catalysed by nucleoside-diphosphate kinase: I635_13745.
3. UTP => CTP. ATP + UTP + Ammonia <=> ADP + Orthophosphate + CTP (R00571, EC 6.3.4.2). Catalysed by CTP synthase: pyrG (I635_04555). Alternatively: ATP + UTP + L-Glutamine + H2O <=> ADP + Orthophosphate + CTP + L-Glutamate (R00573, EC 6.3.4.2). Catalysed by CTP synthase: pyrG.
4. CTP <=> CDP. ATP + CDP <=> ADP + CTP (R00570, EC 2.7.4.6). Catalysed by nucleoside-diphosphate kinase: I635_13745.

Pyrimidine degradation, uracil => 3-hydroxypropanoate (module M00939, complete in this genome):
1. Uracil => (Z)-3-Ureidoacrylate peracid. Uracil + Reduced FMN + Oxygen <=> (Z)-3-Ureidoacrylate peracid + FMN (R09936, EC 1.14.99.46). Catalysed by pyrimidine oxygenase: I635_17260; flavin reductase: I635_17235.
2. (Z)-3-Ureidoacrylate peracid => (Z)-3-Peroxyaminoacrylate. (Z)-3-Ureidoacrylate peracid + H2O <=> (Z)-3-Peroxyaminoacrylate + Carbamate (R09947, EC 3.5.1.110). Catalysed by ureidoacrylate peracid hydrolase: I635_17255.
3. (Z)-3-Peroxyaminoacrylate <=> Aminoacrylate (R09982). Catalysed by aminoacrylate peracid reductase: I635_17250.
4. Aminoacrylate => 3-Oxopropanoate. Aminoacrylate + H2O <=> 3-Oxopropanoate + Ammonia (R09983, EC 3.5.1.-). Catalysed by aminoacrylate hydrolase: I635_17245.
5. 3-Oxopropanoate => 3-Hydroxypropanoate. 3-Hydroxypropanoate + NADP+ <=> 3-Oxopropanoate + NADPH + H+ (R09289, EC 1.1.1.-). Catalysed by 3-hydroxypropanoate dehydrogenase: I635_17240.

Deoxyribonucleotide biosynthesis, ADP/GDP/CDP/UDP => dATP/dGTP/dCTP/dUTP (module M00053, complete in this genome):
1. ADP => dADP. dADP + Thioredoxin disulfide + H2O <=> Thioredoxin + ADP (R02017, EC 1.17.4.1). Catalysed by ribonucleoside-diphosphate reductase alpha chain: I635_11145; ribonucleoside-diphosphate reductase beta chain: nrdB (I635_11150).
2. dADP => dATP. ATP + dADP <=> ADP + dATP (R01137, EC 2.7.4.6). Catalysed by nucleoside-diphosphate kinase: I635_13745.
3. New starting compound: GDP => dGDP. dGDP + Thioredoxin disulfide + H2O <=> GDP + Thioredoxin (R02019, EC 1.17.4.1). Catalysed by ribonucleoside-diphosphate reductase alpha chain: I635_11145; ribonucleoside-diphosphate reductase beta chain: nrdB.
4. dGDP => dGTP. ATP + dGDP <=> ADP + dGTP (R01857, EC 2.7.4.6). Catalysed by nucleoside-diphosphate kinase: I635_13745.
5. New starting compound: CDP => dCDP. dCDP + Thioredoxin disulfide + H2O <=> Thioredoxin + CDP (R02024, EC 1.17.4.1). Catalysed by ribonucleoside-diphosphate reductase alpha chain: I635_11145; ribonucleoside-diphosphate reductase beta chain: nrdB.
6. dCDP <=> dCTP. ATP + dCDP <=> ADP + dCTP (R02326, EC 2.7.4.6). Catalysed by nucleoside-diphosphate kinase: I635_13745.
7. New starting compound: UDP => dUDP. dUDP + Thioredoxin disulfide + H2O <=> Thioredoxin + UDP (R02018, EC 1.17.4.1). Catalysed by ribonucleoside-diphosphate reductase alpha chain: I635_11145; ribonucleoside-diphosphate reductase beta chain: nrdB.
8. dUDP <=> dUTP. ATP + dUDP <=> ADP + dUTP (R02331, EC 2.7.4.6). Catalysed by nucleoside-diphosphate kinase: I635_13745.

De novo pyrimidine biosynthesis, glutamine (+ PRPP) => UMP (module M00051, partly present):
1. L-Glutamine => Carbamoyl phosphate. 2 ATP + L-Glutamine + HCO3- + H2O <=> 2 ADP + Orthophosphate + L-Glutamate + Carbamoyl phosphate (R00575, EC 6.3.5.5). Catalysed by carbamoyl-phosphate synthase large subunit: carB (I635_07525); carbamoyl-phosphate synthase small subunit: I635_07520.
2. Carbamoyl phosphate => N-Carbamoyl-L-aspartate. Carbamoyl phosphate + L-Aspartate <=> Orthophosphate + N-Carbamoyl-L-aspartate (R01397, EC 2.1.3.2). Catalysed by aspartate carbamoyltransferase catalytic subunit: I635_02190.
3. N-Carbamoyl-L-aspartate <=> (S)-Dihydroorotate. (S)-Dihydroorotate + H2O <=> N-Carbamoyl-L-aspartate (R01993, EC 3.5.2.3). Catalysed by dihydroorotase: I635_18600.
4. (S)-Dihydroorotate <=> Orotate. (S)-Dihydroorotate + Quinone <=> Orotate + Hydroquinone (R01868, EC 1.3.5.2). Catalysed by dihydroorotate dehydrogenase: I635_10745.
5. Orotate + 5-Phospho-alpha-D-ribose 1-diphosphate <=> Orotidine 5'-phosphate. Orotidine 5'-phosphate + Diphosphate <=> Orotate + 5-Phospho-alpha-D-ribose 1-diphosphate (R01870, EC 2.4.2.10). Catalysed by orotate phosphoribosyltransferase: pyrE (I635_20095).
6. Orotidine 5'-phosphate => UMP. Orotidine 5'-phosphate <=> UMP + CO2 (R00965, EC 4.1.1.23). Catalysed by orotidine-5'-phosphate decarboxylase: I635_11090.

Pyrimidine deoxyribonucleotide biosynthesis, UDP => dTTP (module M00938, partly present):
1. UDP => dUDP. Reaction R02018 (I635_11145, nrdB), as in step 7 of module M00053.
2. dUDP <=> dUTP. Reaction R02331 (I635_13745), as in step 8 of module M00053.
3. dUTP => dUMP. Reaction R02100. No gene is listed for this step.
4. dUMP => dTMP. dUMP + 5,10-Methylenetetrahydrofolate <=> Dihydrofolate + dTMP (R02101, EC 2.1.1.45). Catalysed by thymidylate synthase: I635_03055.
5. dTMP => dTDP. ATP + dTMP <=> ADP + dTDP (R02094, EC 2.7.4.9). Catalysed by dTMP kinase: tmk (I635_09110).
6. dTDP <=> dTTP. ATP + dTDP <=> ADP + dTTP (R02093, EC 2.7.4.6). Catalysed by nucleoside-diphosphate kinase: I635_13745.

Further reactions:
- Uracil => UMP. UMP + Diphosphate <=> Uracil + 5-Phospho-alpha-D-ribose 1-diphosphate (R00966, EC 2.4.2.9). Catalysed by uracil phosphoribosyltransferase: I635_14255.
- Uridine => UMP. ATP + Uridine <=> ADP + UMP (R00964, EC 2.7.1.48). Catalysed by uridine kinase: I635_17400.
- UMP => Uracil. UMP + H2O <=> Uracil + D-Ribose 5-phosphate (R12955, EC 3.2.2.10). Catalysed by pyrimidine/purine-5'-nucleotide nucleosidase: I635_04725.
- Uridine => UMP. UTP + Uridine <=> UDP + UMP (R00967). Catalysed by uridine kinase: I635_17400.
- Uridine => UMP. GTP + Uridine <=> GDP + UMP (R00968, EC 2.7.1.48). Catalysed by uridine kinase: I635_17400.
- Uridine => UMP. ITP + Uridine <=> IDP + UMP (R00970). Catalysed by uridine kinase: I635_17400.
- Uridine <=> Uracil. Uridine + Orthophosphate <=> Uracil + alpha-D-Ribose 1-phosphate (R01876, EC 2.4.2.2). Catalysed by purine/pyrimidine-nucleoside phosphorylase: I635_05405.
- Uridine => UMP. dGTP + Uridine <=> dGDP + UMP (R01880). Catalysed by uridine kinase: I635_17400.
- Uridine => UMP. dTTP + Uridine <=> dTDP + UMP (R02097). Catalysed by uridine kinase: I635_17400.
- Uridine => UMP. dCTP + Uridine <=> dCDP + UMP (R02327). Catalysed by uridine kinase: I635_17400.
- Uridine => UMP. dUTP + Uridine <=> dUDP + UMP (R02332). Catalysed by uridine kinase: I635_17400.
- dUMP => dUDP. ATP + dUMP <=> ADP + dUDP (R02098, EC 2.7.4.9). Catalysed by dTMP kinase: tmk.
- dUMP => Deoxyuridine. dUMP + H2O <=> Deoxyuridine + Orthophosphate (R02102, EC 3.1.3.89). Catalysed by 5'-deoxynucleotidase: I635_11640, I635_11695, I635_12035.
- Deoxyuridine => dUMP. ATP + Deoxyuridine <=> ADP + dUMP (R02099, EC 2.7.1.21). Catalysed by thymidine kinase: I635_14240.
- dTMP => Thymidine. dTMP + H2O <=> Thymidine + Orthophosphate (R01569, EC 3.1.3.89). Catalysed by 5'-deoxynucleotidase: I635_11640, I635_11695, I635_12035.
- Thymidine => dTMP. ATP + Thymidine <=> ADP + dTMP (R01567, EC 2.7.1.21). Catalysed by thymidine kinase: I635_14240.
- dTMP => Thymine. dTMP + H2O <=> Thymine + 2-Deoxy-D-ribose 1-phosphate (R12956, EC 3.2.2.10). Catalysed by pyrimidine/purine-5'-nucleotide nucleosidase: I635_04725.
- Thymidine <=> Thymine + 2-Deoxy-D-ribose 1-phosphate. Thymidine + Orthophosphate <=> Thymine + 2-Deoxy-D-ribose 1-phosphate (R01570, EC 2.4.2.2). Catalysed by purine/pyrimidine-nucleoside phosphorylase: I635_05405.
- dTTP => dTMP. dTTP + H2O <=> dTMP + Diphosphate (R11323, EC 3.6.1.9, 3.6.1.-). Catalysed by nucleoside triphosphate diphosphatase: I635_03720; nucleoside triphosphate pyrophosphatase: I635_01295.
- Ureidoacrylate => Aminoacrylate + Carbamate. Ureidoacrylate + H2O <=> Aminoacrylate + Carbamate (R09980, EC 3.5.1.110). Catalysed by ureidoacrylate peracid hydrolase: I635_17255.
- UTP => UMP. UTP + H2O <=> UMP + Diphosphate (R00662, EC 3.6.1.9, 3.6.1.-). Catalysed by nucleoside triphosphate diphosphatase: I635_03720; nucleoside triphosphate pyrophosphatase: I635_01295; UTP pyrophosphatase: I635_07040.
- CTP => CMP. CTP + H2O <=> CMP + Diphosphate (R00515, EC 3.6.1.9, 3.6.1.-). Catalysed by nucleoside triphosphate diphosphatase: I635_03720; nucleoside triphosphate pyrophosphatase: I635_01295.
- CMP => Cytosine. CMP + H2O <=> Cytosine + D-Ribose 5-phosphate (R00510, EC 3.2.2.10). Catalysed by pyrimidine/purine-5'-nucleotide nucleosidase: I635_04725.
- Cytosine <=> Cytidine. Cytidine + Orthophosphate <=> Cytosine + alpha-D-Ribose 1-phosphate (R02296, EC 2.4.2.2). Catalysed by purine/pyrimidine-nucleoside phosphorylase: I635_05405.
- Cytidine => CMP. ATP + Cytidine <=> ADP + CMP (R00513, EC 2.7.1.48). Catalysed by uridine kinase: I635_17400.
- Cytidine => CMP. UTP + Cytidine <=> UDP + CMP (R00516). Catalysed by uridine kinase: I635_17400.
- CMP <=> CDP. ATP + CMP <=> ADP + CDP (R00512, EC 2.7.4.25). Catalysed by CMP/dCMP kinase: I635_11120.
- dCMP => Deoxycytidine. dCMP + H2O <=> Deoxycytidine + Orthophosphate (R01664, EC 3.1.3.89). Catalysed by 5'-deoxynucleotidase: I635_11640, I635_11695, I635_12035.
- dCMP <=> dCDP. ATP + dCMP <=> ADP + dCDP (R01665, EC 2.7.4.25). Catalysed by CMP/dCMP kinase: I635_11120.
- 2'-Deoxy-5-hydroxymethylcytidine-5'-diphosphate => 2'-Deoxy-5-hydroxymethylcytidine-5'-triphosphate. 2'-Deoxy-5-hydroxymethylcytidine-5'-diphosphate + ATP <=> 2'-Deoxy-5-hydroxymethylcytidine-5'-triphosphate + ADP (R00139, EC 2.7.4.6). Catalysed by nucleoside-diphosphate kinase: I635_13745.
- Deoxycytidine => Deoxyuridine. Deoxycytidine + H2O <=> Deoxyuridine + Ammonia (R02485, EC 3.5.4.5). Catalysed by cytidine deaminase: I635_10155.
- dCTP => dUTP. dCTP + H2O <=> dUTP + Ammonia (R02325, EC 3.5.4.13). Catalysed by dCTP deaminase: dcd (I635_12470).
- Cytidine => CMP. GTP + Cytidine <=> GDP + CMP (R00517, EC 2.7.1.48). Catalysed by uridine kinase: I635_17400.
- Cytidine => CMP. dATP + Cytidine <=> dADP + CMP (R01548). Catalysed by uridine kinase: I635_17400.
- Cytidine => Uridine. Cytidine + H2O <=> Uridine + Ammonia (R01878, EC 3.5.4.5). Catalysed by cytidine deaminase: I635_10155.
- Cytidine => CMP. dGTP + Cytidine <=> dGDP + CMP (R02091). Catalysed by uridine kinase: I635_17400.
- Cytidine => CMP. dCTP + Cytidine <=> dCDP + CMP (R02371). Catalysed by uridine kinase: I635_17400.
- Cytidine => CMP. dUTP + Cytidine <=> dUDP + CMP (R02372). Catalysed by uridine kinase: I635_17400.

Modules complete in this genome:
- Pyrimidine ribonucleotide biosynthesis, UMP => UDP/UTP,CDP/CTP (M00052)
- Deoxyribonucleotide biosynthesis, ADP/GDP/CDP/UDP => dATP/dGTP/dCTP/dUTP (M00053)
- Pyrimidine degradation, uracil => 3-hydroxypropanoate (M00939)
